Miscellaneous in Salmonella enterica subsp enterica serovar Agona str 53 F 08
Subsystem of AGORA2 Salmonella enterica subsp enterica serovar Agona str 53 F 08, a genome-scale metabolic model of Salmonella enterica subsp enterica serovar Agona str 53 F 08, version 2.01. It holds 18 reactions and 29 genes.

1. ADP:alpha-D-aldose-1-phosphate adenylyltransferase
   ADP + beta-L-Aldose 1-phosphate ⇌ ADP-aldose + phosphate  (cytosol)
   Genes: WP_001092269.1

2. Amide hydrolase
   Amide + H2O ⇌ R total + Ammonium  (cytosol)
   Genes: WP_000789870.1 or SA53_RS22765

3. cyclic 2,3-diphosphoglycerate synthase
   2,3-bisphosphonato-D-glycerate(5-) + ATP + H+ ⇌ ADP + Cyclic 2,3-bisphospho-D-glycerate + phosphate  (cytosol)
   Genes: WP_001219244.1 or SA53_RS09715

4. D-Glyceraldehyde 3-phosphate phosphatase
   L-arginine + Glyceraldehyde 3-phosphate ⇌ H+ + L-N2-(2-Carboxyethyl)arginine + phosphate  (cytosol)
   Genes: WP_000357288.1 or SA53_RS23580

5. Carboxylic Acid Dissociation, EC 4.2.1.1
   CO2 + H2O ⇌ H+ + Bicarbonate  (cytosol)
   Genes: SA53_RS24865 or WP_000651591.1
   MetaNetX MNXR2856

6. Peptidylproline Cis-Trans-Isomerase, EC 5.2.1.8
   Peptidylproline-(Omega=0) ⇌ Peptidylproline-(Omega=180)  (cytosol)
   Genes: WP_024141628.1 or WP_000861341.1
   Rhea 16240; KEGG R04273

7. S-Adenosyl-L-Methionine:tRNA Guanine N7-Methyltransferase;, EC 2.1.1.33
   tRNA-Containing-N7-Methylguanine + S-Adenosyl-L-homocysteine + H+ ⇌ tRNA-Guanine + S-Adenosyl-L-methionine  (cytosol)
   Genes: WP_006493490.1
   Rhea 42711; KEGG R00600

8. S-Adenosyl-L-Methionine:2- (3-Carboxy-3-Aminopropyl)-L-Histidine Methyltransferase, EC 2.1.1.98
   Peptide-2-[3-Carboxy-3-(Methylammonio)Propyl]-L-Histidine + S-Adenosyl-L-homocysteine + H+ ⇌ Peptide-2-(3-Carboxy-3-Aminopropyl)-L-Histidine + S-Adenosyl-L-methionine  (cytosol)
   Genes: WP_000068738.1
   Rhea 36422; KEGG R04481

9. Aminoacyl-tRNA Aminoacylhydrolase, EC 3.1.1.29
   N-Substituted-Aminoacyl-tRNA + H2O → N-Substituted-Amino-Acid + tRNA  (cytosol)
   Genes: SA53_RS23945
   Rhea 54451; KEGG R04238

10. 2-Oxo-acid carboxy-lyase
   2-Oxocarboxylate + H+ ⇌ Aldehyde + CO2  (cytosol)
   Genes: SA53_RS07810

11. primary_alcohol:NAD+ oxidoreductase
   Primary alcohol + NAD+ ⇌ Aldehyde + H+ + NADH  (cytosol)
   Genes: SA53_RS25215 or SA53_RS17140 or WP_000864936.1 or WP_000152567.1 or SA53_RS18050

12. alcohol:NAD+ oxidoreductase
   2-Hydroxymethylnaphthalene + NAD+ ⇌ 2-Naphthaldehyde + H+ + NADH  (cytosol)
   Genes: SA53_RS18050 or WP_000152567.1 or WP_000864936.1 or SA53_RS17140 or SA53_RS25215

13. alcohol:NAD+ oxidoreductase
   1-Hydroxymethylnaphthalene + NAD+ ⇌ 1-Naphthaldehyde + H+ + NADH  (cytosol)
   Genes: SA53_RS25215 or SA53_RS17140 or WP_000152567.1 or WP_000864936.1 or SA53_RS18050

14. Orthophosphoric-monoester phosphohydrolase (alkaline optimum)
   H2O + Phosphate monoester ⇌ H+ + alcohol + phosphate  (cytosol)
   Genes: WP_000217910.1 or WP_000985574.1

15. NAD+:peptide-diphthamide N-(ADP-D-ribosyl)transferase
   NAD+ + Peptide diphthamide ⇌ H+ + Nicotinamide + Peptide N-(ADP-D-ribosyl)diphthamide  (cytosol)
   Genes: WP_000477840.1 or SA53_RS26525

16. [Acetyl-CoA carboxylase] phosphate phosphohydrolase
   [Acetyl-CoA carboxylase] phosphate + H2O ⇌ [Acetyl-CoA carboxylase] + H+ + phosphate  (cytosol)
   Genes: WP_000482226.1

17. Peroxidase (Multiple Substrates), EC 1.11.1.21, 1.11.1.6, 1.11.1.7
   Hydrogen peroxide + methanol → formaldehyde + 2 H2O  (cytosol)
   Genes: (SA53_RS22800 or WP_000019105.1 or SA53_RS19555) or (WP_000244731.1 or SA53_RS22800)
   Rhea 30694; KEGG R00602; MetaNetX MNXR103159

18. Secondary_alcohol:NAD+ oxidoreductase
   Secondary alcohol + NAD+ ⇌ H+ + Ketone + NADH  (cytosol)
   Genes: SA53_RS25215 or SA53_RS17140 or WP_000864936.1 or WP_000152567.1 or SA53_RS18050

Genes: WP_001092269.1, WP_000789870.1, SA53_RS22765, WP_001219244.1, SA53_RS09715, WP_000357288.1, SA53_RS23580, SA53_RS24865, WP_000651591.1, WP_024141628.1, WP_000861341.1, WP_006493490.1, SA53_RS23945, WP_000068738.1, SA53_RS07810, SA53_RS18050, WP_000152567.1, WP_000864936.1, SA53_RS17140, SA53_RS25215, WP_000217910.1, WP_000985574.1, WP_000477840.1, SA53_RS26525, WP_000482226.1, SA53_RS22800, WP_000019105.1, SA53_RS19555, WP_000244731.1